# Biosynthesis of amino acids - Lactobacillus acidophilus FSI4
KEGG pathway laf01230
Organism: Lactobacillus acidophilus FSI4 (Prokaryotes > Bacteria > Bacilli > Lactobacillus)
Projected from a reference pathway through KEGG orthologs, so not all of it need apply to this organism.
Class: Pathway map

This map presents a modular architecture of the biosynthesis pathways of twenty amino acids, which may be viewed as consisting of the core part and its extensions. The core part is the KEGG module for conversion of three-carbon compounds from glyceraldehyde-3P to pyruvate, together with the pathways around serine and glycine. This KEGG module is the most conserved one in the KEGG MODULE database and is found in almost all the completely sequenced genomes. The extensions are the pathways containing the reaction modules RM001, RM033, RM032, and RM002 for biosynthesis of branched-chain amino acids (left) and basic amino acids (bottom), and the pathways for biosynthesis of histidine and aromatic amino acids (top right). It is interesting to note that the so-called essential amino acids that cannot be synthesized in human and other organisms generally appear in these extensions. Furthermore, the bottom extension of basic amino acids appears to be most divergent containing multiple pathways for lysine biosynthesis and multiple gene sets for arginine biosynthesis.

Lysine biosynthesis, acetyl-DAP pathway, aspartate => lysine (module M00525, complete in this genome)
(1) L-Aspartate => 4-Phospho-L-aspartate. ATP + L-Aspartate <=> ADP + 4-Phospho-L-aspartate (R00480, EC 2.7.2.4). Catalysed by aspartate kinase: SD55_0872.
(2) 4-Phospho-L-aspartate => L-Aspartate 4-semialdehyde. L-Aspartate 4-semialdehyde + Orthophosphate + NADP+ <=> 4-Phospho-L-aspartate + NADPH + H+ (R02291, EC 1.2.1.11). Catalysed by aspartate-semialdehyde dehydrogenase: SD55_0879.
(3) L-Aspartate 4-semialdehyde => (2S,4S)-4-Hydroxy-2,3,4,5-tetrahydrodipicolinate. L-Aspartate 4-semialdehyde + Pyruvate <=> (2S,4S)-4-Hydroxy-2,3,4,5-tetrahydrodipicolinate + H2O (R10147, EC 4.3.3.7). Catalysed by 4-hydroxy-tetrahydrodipicolinate synthase: SD55_0876.
(4) (2S,4S)-4-Hydroxy-2,3,4,5-tetrahydrodipicolinate => 2,3,4,5-Tetrahydrodipicolinate. 2,3,4,5-Tetrahydrodipicolinate + NAD+ + H2O <=> (2S,4S)-4-Hydroxy-2,3,4,5-tetrahydrodipicolinate + NADH + H+ (R04198, EC 1.17.1.8). Catalysed by 4-hydroxy-tetrahydrodipicolinate reductase: dapB (SD55_0877). Alternatively: 2,3,4,5-Tetrahydrodipicolinate + NADP+ + H2O <=> (2S,4S)-4-Hydroxy-2,3,4,5-tetrahydrodipicolinate + NADPH + H+ (R04199, EC 1.17.1.8). Catalysed by 4-hydroxy-tetrahydrodipicolinate reductase: dapB.
(5) 2,3,4,5-Tetrahydrodipicolinate => N-Acetyl-L-2-amino-6-oxopimelate. 2,3,4,5-Tetrahydrodipicolinate + Acetyl-CoA + H2O <=> N-Acetyl-L-2-amino-6-oxopimelate + CoA (R04364, EC 2.3.1.89). Catalysed by tetrahydrodipicolinate N-acetyltransferase: dapD (SD55_0874).
(6) N-Acetyl-L-2-amino-6-oxopimelate => N6-Acetyl-LL-2,6-diaminoheptanedioate. N6-Acetyl-LL-2,6-diaminoheptanedioate + 2-Oxoglutarate <=> N-Acetyl-L-2-amino-6-oxopimelate + L-Glutamate (R04467, EC 2.6.1.-). Catalysed by aminotransferase: SD55_0955.
(7) N6-Acetyl-LL-2,6-diaminoheptanedioate => LL-2,6-Diaminoheptanedioate. N6-Acetyl-LL-2,6-diaminoheptanedioate + H2O <=> Acetate + LL-2,6-Diaminoheptanedioate (R02733, EC 3.5.1.47). Catalysed by N-acetyldiaminopimelate deacetylase: SD55_0875.
(8) LL-2,6-Diaminoheptanedioate <=> meso-2,6-Diaminoheptanedioate (R02735, EC 5.1.1.7). Catalysed by diaminopimelate epimerase: dapF (SD55_0871).
(9) meso-2,6-Diaminoheptanedioate => L-Lysine. meso-2,6-Diaminoheptanedioate <=> L-Lysine + CO2 (R00451, EC 4.1.1.20). Catalysed by diaminopimelate decarboxylase: lysA1 (SD55_0873).

Threonine biosynthesis, aspartate => homoserine => threonine (module M00018, complete in this genome)
(1) L-Aspartate => 4-Phospho-L-aspartate. Reaction R00480 (SD55_0872), as in step 1 of module M00525.
(2) 4-Phospho-L-aspartate => L-Aspartate 4-semialdehyde. Reaction R02291 (SD55_0879), as in step 2 of module M00525.
(3) L-Aspartate 4-semialdehyde => L-Homoserine. L-Homoserine + NAD+ <=> L-Aspartate 4-semialdehyde + NADH + H+ (R01773, EC 1.1.1.3). Catalysed by homoserine dehydrogenase: SD55_1211. Alternatively: L-Homoserine + NADP+ <=> L-Aspartate 4-semialdehyde + NADPH + H+ (R01775, EC 1.1.1.3). Catalysed by homoserine dehydrogenase: SD55_1211.
(4) L-Homoserine => O-Phospho-L-homoserine. ATP + L-Homoserine <=> ADP + O-Phospho-L-homoserine (R01771, EC 2.7.1.39). Catalysed by homoserine kinase: thrB (SD55_1210).
(5) O-Phospho-L-homoserine => L-Threonine. O-Phospho-L-homoserine + H2O <=> L-Threonine + Orthophosphate (R01466, EC 4.2.3.1). Catalysed by threonine synthase: thrC (SD55_1212).

Glycolysis, core module involving three-carbon compounds (module M00002, complete in this genome)
(1) Glycerone phosphate <=> D-Glyceraldehyde 3-phosphate. D-Glyceraldehyde 3-phosphate <=> Glycerone phosphate (R01015, EC 5.3.1.1). Catalysed by triosephosphate isomerase (TIM): tpiA (SD55_0723).
(2) D-Glyceraldehyde 3-phosphate <=> 3-Phospho-D-glyceroyl phosphate. D-Glyceraldehyde 3-phosphate + Orthophosphate + NAD+ <=> 3-Phospho-D-glyceroyl phosphate + NADH + H+ (R01061, EC 1.2.1.12). Catalysed by glyceraldehyde 3-phosphate dehydrogenase (phosphorylating): SD55_0721.
(3) 3-Phospho-D-glyceroyl phosphate <=> 3-Phospho-D-glycerate. ATP + 3-Phospho-D-glycerate <=> ADP + 3-Phospho-D-glyceroyl phosphate (R01512, EC 2.7.2.3). Catalysed by phosphoglycerate kinase: pgk (SD55_0722).
(4) 3-Phospho-D-glycerate <=> 2-Phospho-D-glycerate. Reaction R01518. No gene is listed for this step.
(5) 2-Phospho-D-glycerate <=> Phosphoenolpyruvate. 2-Phospho-D-glycerate <=> Phosphoenolpyruvate + H2O (R00658, EC 4.2.1.11). Catalysed by enolase 1/2/3: eno (SD55_0910).
(6) Phosphoenolpyruvate => Pyruvate. ATP + Pyruvate <=> ADP + Phosphoenolpyruvate (R00200, EC 2.7.1.40). Catalysed by pyruvate kinase: kpyK (SD55_0973).

Cysteine biosynthesis, serine => cysteine (module M00021, complete in this genome)
(1) L-Serine => O-Acetyl-L-serine. L-Serine + Acetyl-CoA <=> O-Acetyl-L-serine + CoA (R00586, EC 2.3.1.30). Catalysed by serine O-acetyltransferase: metA (SD55_1232).
(2) O-Acetyl-L-serine + Hydrogen sulfide => L-Cysteine. O-Acetyl-L-serine + Hydrogen sulfide <=> L-Cysteine + Acetate (R00897, EC 2.5.1.47). Catalysed by cysteine synthase: SD55_1233.

Cysteine biosynthesis, methionine => cysteine (module M00609, partly present)
(1) L-Methionine => S-Adenosyl-L-methionine. Orthophosphate + Diphosphate + S-Adenosyl-L-methionine <=> ATP + L-Methionine + H2O (R00177, EC 2.5.1.6). Catalysed by S-adenosylmethionine synthetase: metK2 (SD55_1621).
(2) S-Adenosyl-L-methionine => S-Adenosyl-L-homocysteine. Reaction R10404. No gene is listed for this step.
(3) S-Adenosyl-L-homocysteine => S-Ribosyl-L-homocysteine. S-Adenosyl-L-homocysteine + H2O <=> S-Ribosyl-L-homocysteine + Adenine (R00194, EC 3.2.2.9). Catalysed by adenosylhomocysteine nucleosidase: SD55_0843.
(4) S-Ribosyl-L-homocysteine => L-Homocysteine. S-Ribosyl-L-homocysteine <=> (S)-4,5-Dihydroxypentane-2,3-dione + L-Homocysteine (R01291, EC 4.4.1.21). Catalysed by S-ribosylhomocysteine lyase: luxS1 (SD55_1093).
(5) L-Homocysteine => L-Cystathionine. Reaction R10305. No gene is listed for this step.
(6) L-Cystathionine => L-Cysteine. Reaction R01001. No gene is listed for this step.

Formaldehyde assimilation, ribulose monophosphate pathway (module M00345, partly present)
(1) D-Ribulose 5-phosphate + Formaldehyde <=> D-arabino-Hex-3-ulose 6-phosphate. Reaction R05338. No gene is listed for this step.
(2) D-arabino-Hex-3-ulose 6-phosphate <=> D-Fructose 6-phosphate. Reaction R05339. No gene is listed for this step.
(3) D-Fructose 6-phosphate <=> D-Fructose 1,6-bisphosphate. ATP + D-Fructose 6-phosphate <=> ADP + D-Fructose 1,6-bisphosphate (R00756, EC 2.7.1.11). Catalysed by 6-phosphofructokinase 1: SD55_0972.
(4) D-Fructose 1,6-bisphosphate <=> D-Glyceraldehyde 3-phosphate. D-Fructose 1,6-bisphosphate <=> Glycerone phosphate + D-Glyceraldehyde 3-phosphate (R01068, EC 4.1.2.13). Catalysed by fructose-bisphosphate aldolase, class II: fbaA (SD55_1598).

Further reactions
- 3-Methyl-2-oxobutanoic acid <=> L-Valine. L-Valine + 2-Oxoglutarate <=> 3-Methyl-2-oxobutanoic acid + L-Glutamate (R01214, EC 2.6.1.42). Catalysed by branched-chain amino acid aminotransferase: ilvE (SD55_1330).
- (S)-3-Methyl-2-oxopentanoic acid <=> L-Isoleucine. L-Isoleucine + 2-Oxoglutarate <=> (S)-3-Methyl-2-oxopentanoic acid + L-Glutamate (R02199, EC 2.6.1.42). Catalysed by branched-chain amino acid aminotransferase: ilvE.
- L-Arginine => L-Ornithine + Urea. L-Arginine + H2O <=> L-Ornithine + Urea (R00551, EC 3.5.3.1). Catalysed by arginase: SD55_1035.
- D-Xylulose 5-phosphate <=> D-Ribulose 5-phosphate. D-Ribulose 5-phosphate <=> D-Xylulose 5-phosphate (R01529, EC 5.1.3.1). Catalysed by ribulose-phosphate 3-epimerase: SD55_1306.
- D-Ribulose 5-phosphate <=> D-Ribose 5-phosphate. D-Ribose 5-phosphate <=> D-Ribulose 5-phosphate (R01056, EC 5.3.1.6). Catalysed by ribose 5-phosphate isomerase A: rpiA (SD55_0612).
- D-Ribose 5-phosphate => 5-Phospho-alpha-D-ribose 1-diphosphate. ATP + D-Ribose 5-phosphate <=> AMP + 5-Phospho-alpha-D-ribose 1-diphosphate (R01049, EC 2.7.6.1). Catalysed by ribose-phosphate pyrophosphokinase: SD55_0128, prsA1 (SD55_0217).
- L-Aspartate => L-Alanine. L-Aspartate <=> L-Alanine + CO2 (R00397, EC 4.1.1.12). Catalysed by aspartate 4-decarboxylase: SD55_1697.
- L-Aspartate => L-Asparagine. ATP + L-Aspartate + Ammonia <=> AMP + Diphosphate + L-Asparagine (R00483, EC 6.3.1.1). Catalysed by aspartate--ammonia ligase: asnA (SD55_1888).
- L-Aspartate => L-Asparagine. ATP + L-Aspartate + L-Glutamine + H2O <=> AMP + Diphosphate + L-Asparagine + L-Glutamate (R00578, EC 6.3.5.4). Catalysed by asparagine synthase (glutamine-hydrolysing): asnH (SD55_0155).
- L-Glutamate => L-Glutamine. ATP + L-Glutamate + Ammonia <=> ADP + Orthophosphate + L-Glutamine (R00253, EC 6.3.1.2). Catalysed by glutamine synthetase: glnA (SD55_1475).
- Glycine <=> L-Serine. 5,10-Methylenetetrahydrofolate + Glycine + H2O <=> Tetrahydrofolate + L-Serine (R00945, EC 2.1.2.1). Catalysed by glycine hydroxymethyltransferase: glyA (SD55_0252).
- L-Serine => Pyruvate. L-Serine <=> Pyruvate + Ammonia (R00220, EC 4.3.1.17). Catalysed by L-serine dehydratase: sdhB (SD55_1380), sdhA (SD55_1381).
- O-Phospho-L-serine => L-Cysteine. O-Phospho-L-serine + Hydrogen sulfide <=> L-Cysteine + Orthophosphate (R07274, EC 2.5.1.47). Catalysed by cysteine synthase: SD55_1233.
- L-Leucine <=> 4-Methyl-2-oxopentanoate. L-Leucine + 2-Oxoglutarate <=> 4-Methyl-2-oxopentanoate + L-Glutamate (R01090, EC 2.6.1.42). Catalysed by branched-chain amino acid aminotransferase: ilvE.

Modules complete in this genome
- Cysteine biosynthesis, serine => cysteine (M00021)
- Glycolysis, core module involving three-carbon compounds (M00002)
- PRPP biosynthesis, ribose-5P => PRPP (M00005)
- Lysine biosynthesis, acetyl-DAP pathway, aspartate => lysine (M00525)
- Threonine biosynthesis, aspartate => homoserine => threonine (M00018)
